One subsystem of Faecalibacterium prausnitzii A2-165 (pvilaca/metabolicmodels), a genome-scale metabolic model of Faecalibacterium prausnitzii: 3 reactions.

reaction | equation | compartment | EC | gene rule | PMID
N-Acetyl-D-glucosamine transport via diffusion (extracellular to periplasm) | N-Acetyl-D-glucosamine [boundary] ⇌ N-Acetyl-D-glucosamine [extraorganism] | several | - | - | -
N-acetylmuramate transport via diffusion (extracellular to periplasm) | N-Acetylmuramate [boundary] → N-Acetylmuramate [extraorganism] | several | - | - | -
N-acetylmuramate transport via PEP:Pyr PTS (periplasm) | Phosphoenolpyruvate [cytosol] + N-Acetylmuramate [extraorganism] → Pyruvate [cytosol] + N-acetylmuramate 6-phosphate [cytosol] | several | - | - | -

Subsystem: N-acetylmuramate